1_base (AuReMe/MeneVal): reductive acetyl coenzyme A pathway I (homoacetogenic bacteria)
Organism: an organism or community that the file does not name
5 reactions and 5 genes.

1. carbon-monoxide dehydrogenase (ferredoxin)
   carbon monoxide + H2O + 2 an oxidized ferredoxin [iron-sulfur] cluster ⇌ CO2 + 2 a reduced ferredoxin [iron-sulfur] cluster + 2 H+  (cytosol)
   Genes: (c1006) or (c3446)

2. Formate:NADP+ oxidoreductase
   formate + NADP+ ⇌ CO2 + NADPH  (cytosol)
   Genes: c3456

3. Formate:tetrahydrofolate ligase (ADP-forming)
   formate + a tetrahydrofolate + ATP → an N10-formyltetrahydrofolate + ADP + phosphate  (cytosol)
   Genes: c2602

4. 5,10-Methenyltetrahydrofolate 5-hydrolase(decyclizing)
   a 5,10-methenyltetrahydrofolate + H2O ⇌ an N10-formyltetrahydrofolate + H+  (cytosol)
   Genes: c0645

5. 5,10-methylenetetrahydrofolate:NADP+ oxidoreductase
   a 5,10-methylenetetrahydrofolate + NADP+ ⇌ a 5,10-methenyltetrahydrofolate + NADPH  (cytosol)
   Genes: c0645